Mada85 (Talon-Jost/SynCom): L-methionine degradation III
Organism: an organism or community that the file does not name
18 reactions and 7 genes.

1. pyruvate:thiamin diphosphate acetaldehydetransferase (decarboxylating), EC 1.2.4.1
   H+ + Pyruvate + TPP => CO2 + 2-Hydroxyethyl-ThPP  (cytosol)
   Genes: gnl_DSMZ_unitig_0_quiver_consensus_2909729_2908749 and gnl_DSMZ_unitig_0_quiver_consensus_932292_934139 and gnl_DSMZ_unitig_0_quiver_consensus_934206_934682

2. Ethanol:NAD+ oxidoreductase, EC 1.1.1.1
   NAD + Ethanol <=> H+ + NADH + Acetaldehyde  (cytosol)
   Genes: gnl_DSMZ_unitig_0_quiver_consensus_2972140_2971001

3. Glycerol:NAD+ oxidoreductase, EC 1.1.1.21, 1.1.1.139
   NAD + Glycerol <=> H+ + NADH + D-Glyceraldehyde  (cytosol)
   Genes: gnl_DSMZ_unitig_0_quiver_consensus_2972140_2971001 or gnl_DSMZ_unitig_0_quiver_consensus_3103275_3102448 or gnl_DSMZ_unitig_0_quiver_consensus_3231170_3232030

4. Retinol:NAD+ oxidoreductase, EC 1.1.1.1
   NAD + Retinol <=> H+ + NADH + Retinal  (cytosol)
   Genes: gnl_DSMZ_unitig_0_quiver_consensus_2972140_2971001

5. Propane-1,3-diol:NAD+ 1-oxidoreductase, EC 1.1.1.202
   H+ + NADH + Propanal <=> NAD + Optal  (cytosol)
   Genes: gnl_DSMZ_unitig_0_quiver_consensus_2963913_2965154 or gnl_DSMZ_unitig_0_quiver_consensus_2972140_2971001

6. Phenylethylalcohol:NAD+ oxidoreductase, EC 1.1.1.1
   NAD + 2-phenylethanol <=> H+ + NADH + alpha-Tolualdehyde  (cytosol)
   Genes: gnl_DSMZ_unitig_0_quiver_consensus_2972140_2971001

7. 4-Hydroxyphenylethanol:NAD+ oxidoreductase, EC 1.1.1.1
   NAD + Tyrosol <=> H+ + NADH + 4-Hydroxyphenylacetaldehyde  (cytosol)
   Genes: gnl_DSMZ_unitig_0_quiver_consensus_2972140_2971001

8. rxn03282, EC 1.1.1.1
   NAD + 5beta-Cholestane-3alpha,7alpha,26-triol <=> H+ + NADH + 3alpha,7alpha-Dihydroxy-5beta-cholestan-26-al  (cytosol)
   Genes: gnl_DSMZ_unitig_0_quiver_consensus_2972140_2971001

9. 3,4-Dihydroxyphenylethyleneglycol:NAD+ oxidoreductase, EC 1.1.1.1
   NAD + 3,4-Dihydroxyphenylethyleneglycol <=> H+ + NADH + 3,4-Dihydroxymandelaldehyde  (cytosol)
   Genes: gnl_DSMZ_unitig_0_quiver_consensus_2972140_2971001

10. 3-Methylbutanol:NAD(P) oxidoreductase, EC 1.1.1.1
   NAD + Isoamyl alcohol <=> H+ + NADH + 3-Methylbutanal  (cytosol)
   Genes: gnl_DSMZ_unitig_0_quiver_consensus_2972140_2971001

11. 1-hydroxymethylnaphthalene:NAD+ oxidoreductase, EC 1.1.1.1
   NAD + 1-Naphthalenemethanol <=> H+ + NADH + 1-Naphthaldehyde  (cytosol)
   Genes: gnl_DSMZ_unitig_0_quiver_consensus_2972140_2971001

12. (2-naphthyl)methanol:NAD+ oxidoreductase, EC 1.1.1.1
   NAD + (2-Naphthyl)methanol <=> H+ + NADH + 2-Naphthaldehyde  (cytosol)
   Genes: gnl_DSMZ_unitig_0_quiver_consensus_2972140_2971001

13. Trichloroethanol:NAD+ oxidoreductase, EC 1.1.1.1
   H+ + NADH + Chloral hydrate => H2O + NAD + Trichloroethanol  (cytosol)
   Genes: gnl_DSMZ_unitig_0_quiver_consensus_2972140_2971001

14. alcophosphamide:NAD+ oxidoreductase, EC 1.1.1.1
   H+ + NADH + Aldophosphamide <=> NAD + Alcophosphamide  (cytosol)
   Genes: gnl_DSMZ_unitig_0_quiver_consensus_2972140_2971001

15. 2-phenyl-1,3-propanediol monocarbamate:NAD+ oxidoreductase, EC 1.1.1.1
   NAD + 2-Phenyl-1,3-propanediol monocarbamate <=> H+ + NADH + 3-Carbamoyl-2-phenylpropionaldehyde  (cytosol)
   Genes: gnl_DSMZ_unitig_0_quiver_consensus_2972140_2971001

16. 4-hydroxy-5-phenyltetrahydro-1,3-oxazin-2-one:NAD+ oxidoreductase, EC 1.1.1.1
   NAD + 4-Hydroxy-5-phenyltetrahydro-1,3-oxazin-2-one <=> H+ + NADH + 5-Phenyl-1,3-oxazinane-2,4-dione  (cytosol)
   Genes: gnl_DSMZ_unitig_0_quiver_consensus_2972140_2971001

17. trans-3-Chloro-2-propene-1-ol:NAD+ oxidoreductase, EC 1.1.1.1
   NAD + trans-3-Chloro-2-propene-1-ol <=> H+ + NADH + 3-Chloroallyl aldehyde  (cytosol)
   Genes: gnl_DSMZ_unitig_0_quiver_consensus_2972140_2971001

18. cis-3-Chloro-2-propene-1-ol:NAD+ oxidoreductase, EC 1.1.1.1
   NAD + cis-3-Chloro-2-propene-1-ol <=> H+ + NADH + cis-3-Chloroallyl aldehyde  (cytosol)
   Genes: gnl_DSMZ_unitig_0_quiver_consensus_2972140_2971001